Ubiquinone and other terpenoid-quinone biosynthesis in Lentilactobacillus curieae
Subsystem of Lactobacillus curieae CCTCC M 2011381 (Tjmoutinho/Lactobacillus), a genome-scale metabolic model of Lentilactobacillus curieae. It holds 7 reactions and 5 genes.
The model file names no subsystems; reactions are grouped by the subsystem or pathway that their identifiers have in BiGG, VMH, KEGG or MetaCyc, so a group may be only a fragment of its pathway.

1. L-Tyrosine:2-oxoglutarate aminotransferase (rxn00527_c), EC 2.6.1.1, 2.6.1.5, 2.6.1.57
   2-Oxoglutarate + L-Tyrosine ⇌ L-Glutamate + p-hydroxyphenylpyruvate  (cytosol)
   Genes: (1138822_._4_._peg_._1005 or 1138822_._4_._peg_._1482 or 1138822_._4_._peg_._528 or 1138822_._4_._peg_._598) or 1138822_._4_._peg_._1883

2. all-trans-octaprenyl-diphosphate:4-hydroxybenzoate 3-octaprenyltransferase (rxn03893_c), EC 2.5.1.-, 2.5.1.39
   4-Hydroxybenzoate + Farnesylfarnesylgeraniol → PPi + H+ + 3-Octaprenyl-4-hydroxybenzoate  (cytosol)

3. 3-octaprenyl-4-hydroxybenzoate carboxy-lyase (rxn03393_c), EC 4.1.1.-
   H+ + 3-Octaprenyl-4-hydroxybenzoate → CO2 + 2-Octaprenylphenol  (cytosol)

4. S-adenosyl-L-methionine:3-(all-trans-octaprenyl)benzene-1,2-diol 2-O-methyltransferase (rxn03395_c), EC 2.1.1.222
   S-Adenosyl-L-methionine + 2-Octaprenyl-6-hydroxyphenol → S-Adenosyl-homocysteine + H+ + 2-Octaprenyl-6-methoxyphenol  (cytosol)

5. rxn03397_c, EC 2.1.1.201
   S-Adenosyl-L-methionine + 2-Octaprenyl-6-methoxy-1,4-benzoquinone → S-Adenosyl-homocysteine + H+ + 2-Octaprenyl-3-methyl-6-methoxy-1,4-benzoquinone  (cytosol)

6. 2-Octaprenyl-3-methyl-6-methoxy-1,4-benzoquinone ,NADPH2:oxygen oxidoreductase (rxn04139_c), EC 1.14.13.-
   NADPH + O2 + H+ + 2-Octaprenyl-3-methyl-6-methoxy-1,4-benzoquinone → H2O + NADP + 2-Octaprenyl-3-methyl-5-hydroxy-6-methoxy-1,4-benzoquinone  (cytosol)

7. 3-demethylubiquinone-9 3-o-methyltransferase (rxn11946_c), EC 2.1.1.64
   S-Adenosyl-L-methionine + 2-Octaprenyl-3-methyl-5-hydroxy-6-methoxy-1,4-benzoquinone → S-Adenosyl-homocysteine + H+ + Ubiquinone-8  (cytosol)